Transport reactions in Homo sapiens (part 5 of 21)
Subsystem of blankName (saracardoso/Metabolic_Models), a genome-scale metabolic model of Homo sapiens. It holds 4034 reactions and 586 genes.

- cysteine [cytosol] + Na+ [extracellular] + tryptophan [extracellular] => cysteine [extracellular] + Na+ [cytosol] + tryptophan [cytosol]. MAR05669, encoded by SLC7A6 or SLC7A5. PMID 14770309, 14770310. Closed in the default model.
- cysteine [extracellular] + isoleucine [cytosol] + Na+ [extracellular] => cysteine [cytosol] + isoleucine [extracellular] + Na+ [cytosol]. MAR05721, encoded by SLC7A6. PMID 14770309, 14770310. Closed in the default model.
- cysteine [cytosol] + Na+ [extracellular] + phenylalanine [extracellular] => cysteine [extracellular] + Na+ [cytosol] + phenylalanine [cytosol]. MAR05684, encoded by SLC7A6. PMID 14770309, 14770310. Closed in the default model.
- cysteine [extracellular] + lysine [cytosol] + Na+ [extracellular] => cysteine [cytosol] + lysine [extracellular] + Na+ [cytosol]. MAR05867, encoded by SLC7A6. PMID 14770309, 14770310. Closed in the default model.
- cysteine [cytosol] + Na+ [extracellular] + tyrosine [extracellular] => cysteine [extracellular] + Na+ [cytosol] + tyrosine [cytosol]. MAR05699, encoded by SLC7A6. PMID 14770309, 14770310. Closed in the default model.
- cysteine [extracellular] + Na+ [extracellular] + ornithine [cytosol] => cysteine [cytosol] + Na+ [cytosol] + ornithine [extracellular]. MAR05869, encoded by SLC7A6. PMID 14770309, 14770310. Closed in the default model.
- cysteine [cytosol] + leucine [extracellular] + Na+ [extracellular] => cysteine [extracellular] + leucine [cytosol] + Na+ [cytosol]. MAR05730, encoded by SLC7A6. PMID 14770309, 14770310. Closed in the default model.
- cysteine [extracellular] + histidine [cytosol] + Na+ [extracellular] => cysteine [cytosol] + histidine [extracellular] + Na+ [cytosol]. MAR05870, encoded by SLC7A6. PMID 14770309, 14770310. Closed in the default model.
- cysteine [cytosol] + Na+ [extracellular] + proline [extracellular] => cysteine [extracellular] + Na+ [cytosol] + proline [cytosol]. MAR05745, encoded by SLC7A6. PMID 14770309, 14770310. Closed in the default model.
- citrulline [cytosol] + cysteine [extracellular] + Na+ [extracellular] => citrulline [extracellular] + cysteine [cytosol] + Na+ [cytosol]. MAR05871, encoded by SLC7A6. PMID 14770309, 14770310. Closed in the default model.
- citrulline [extracellular] + H+ [extracellular] + ornithine [cytosol] => citrulline [cytosol] + H+ [cytosol] + ornithine [extracellular]. MAR04995, no gene assigned. PMID 14770309, 14770310. Closed in the default model.
- citrulline [cytosol] => citrulline [extracellular]. MAR04849, encoded by SLC7A2. PMID 14770310, 11004451, 15465786, 16082501, 17466261, 7718542, 10049700, 10072483, 10391915, 10574970, 11311135, 11389679, 11557028, 11564694, 11742812, 11827462, 12117417, 12824232, 14574404, 7690540, 9751058, 9759917, 12883891, 16288981, 1904693, 4424190, 6432599, 9868191. Closed in the default model.
- citrulline [cytosol] + lysine [extracellular] <=> citrulline [extracellular] + lysine [cytosol]. MAR05581, encoded by SLC7A6 or SLC7A5. PMID 14770309, 14770310.
- citrulline [extracellular] + glycine [cytosol] => citrulline [cytosol] + glycine [extracellular]. MAR05971, encoded by SLC7A9 and SLC7A6 and SLC3A1. PMID 14770309, 14770310. Closed in the default model.
- citrulline [cytosol] + histidine [extracellular] => citrulline [extracellular] + histidine [cytosol]. MAR05586, encoded by SLC7A6 or SLC7A5. PMID 14770309, 14770310. Closed in the default model.
- alanine [cytosol] + citrulline [extracellular] => alanine [extracellular] + citrulline [cytosol]. MAR05972, encoded by SLC7A9 and SLC7A6 and SLC3A1. PMID 14770309, 14770310. Closed in the default model.
- citrulline [cytosol] + glycine [extracellular] + Na+ [extracellular] => citrulline [extracellular] + glycine [cytosol] + Na+ [cytosol]. MAR05831, encoded by SLC7A6. PMID 14770309, 14770310. Closed in the default model.
- citrulline [extracellular] + glutamine [cytosol] => citrulline [cytosol] + glutamine [extracellular]. MAR05973, encoded by SLC7A9 and SLC7A6 and SLC3A1. PMID 14770309, 14770310. Closed in the default model.
- citrulline [cytosol] + glutamine [extracellular] + Na+ [extracellular] => citrulline [extracellular] + glutamine [cytosol] + Na+ [cytosol]. MAR05841, encoded by SLC7A6. PMID 14770309, 14770310. Closed in the default model.
- citrulline [extracellular] + serine [cytosol] => citrulline [cytosol] + serine [extracellular]. MAR05974, encoded by SLC7A9 and SLC7A6 and SLC3A1. PMID 14770309, 14770310. Closed in the default model.
- citrulline [cytosol] + Na+ [extracellular] + serine [extracellular] => citrulline [extracellular] + Na+ [cytosol] + serine [cytosol]. MAR05846, encoded by SLC7A6. PMID 14770309, 14770310. Closed in the default model.
- citrulline [extracellular] + methionine [cytosol] => citrulline [cytosol] + methionine [extracellular]. MAR05975, encoded by SLC7A9 and SLC7A6 and SLC3A1. PMID 14770309, 14770310. Closed in the default model.
- citrulline [cytosol] + methionine [extracellular] + Na+ [extracellular] => citrulline [extracellular] + methionine [cytosol] + Na+ [cytosol]. MAR05851, encoded by SLC7A6. PMID 14770309, 14770310. Closed in the default model.
- citrulline [extracellular] + tryptophan [cytosol] => citrulline [cytosol] + tryptophan [extracellular]. MAR05976, encoded by SLC7A9 and SLC7A6 and SLC3A1. PMID 14770309, 14770310. Closed in the default model.
- citrulline [cytosol] + Na+ [extracellular] + tryptophan [extracellular] => citrulline [extracellular] + Na+ [cytosol] + tryptophan [cytosol]. MAR05856, encoded by SLC7A6. PMID 14770309, 14770310. Closed in the default model.
- citrulline [extracellular] + phenylalanine [cytosol] => citrulline [cytosol] + phenylalanine [extracellular]. MAR05977, encoded by SLC7A9 and SLC7A6 and SLC3A1. PMID 14770309, 14770310. Closed in the default model.
- citrulline [cytosol] + Na+ [extracellular] + phenylalanine [extracellular] => citrulline [extracellular] + Na+ [cytosol] + phenylalanine [cytosol]. MAR05861, encoded by SLC7A6. PMID 14770309, 14770310. Closed in the default model.
- citrulline [extracellular] + tyrosine [cytosol] => citrulline [cytosol] + tyrosine [extracellular]. MAR05978, encoded by SLC7A9 and SLC7A6 and SLC3A1. PMID 14770309, 14770310. Closed in the default model.
- citrulline [cytosol] + Na+ [extracellular] + tyrosine [extracellular] => citrulline [extracellular] + Na+ [cytosol] + tyrosine [cytosol]. MAR05866, encoded by SLC7A6. PMID 14770309, 14770310. Closed in the default model.
- citrulline [extracellular] + cysteine [cytosol] => citrulline [cytosol] + cysteine [extracellular]. MAR05979, encoded by SLC7A9 and SLC7A6 and SLC3A1. PMID 14770309, 14770310. Closed in the default model.
- citrulline [cytosol] + leucine [extracellular] + Na+ [extracellular] => citrulline [extracellular] + leucine [cytosol] + Na+ [cytosol]. MAR05876, encoded by SLC7A6. PMID 14770309, 14770310. Closed in the default model.
- citrulline [extracellular] + leucine [cytosol] => citrulline [cytosol] + leucine [extracellular]. MAR05980, encoded by SLC7A9 and SLC7A6 and SLC3A1. PMID 14770309, 14770310. Closed in the default model.
- citrulline [cytosol] + Na+ [extracellular] + proline [extracellular] => citrulline [extracellular] + Na+ [cytosol] + proline [cytosol]. MAR05881, encoded by SLC7A6. PMID 14770309, 14770310. Closed in the default model.
- citrulline [extracellular] + proline [cytosol] => citrulline [cytosol] + proline [extracellular]. MAR05981, encoded by SLC7A9 and SLC7A6 and SLC3A1. PMID 14770309, 14770310. Closed in the default model.
- citrulline [cytosol] + Na+ [extracellular] + valine [extracellular] => citrulline [extracellular] + Na+ [cytosol] + valine [cytosol]. MAR05891, encoded by SLC7A6. PMID 14770309, 14770310. Closed in the default model.
- asparagine [cytosol] + citrulline [extracellular] => asparagine [extracellular] + citrulline [cytosol]. MAR05982, encoded by SLC7A9 and SLC7A6 and SLC3A1. PMID 14770309, 14770310. Closed in the default model.
- citrulline [cytosol] + Na+ [extracellular] + threonine [extracellular] => citrulline [extracellular] + Na+ [cytosol] + threonine [cytosol]. MAR05896, encoded by SLC7A6. PMID 14770309, 14770310. Closed in the default model.
- citrulline [extracellular] + valine [cytosol] => citrulline [cytosol] + valine [extracellular]. MAR05983, encoded by SLC7A9 and SLC7A6 and SLC3A1. PMID 14770309, 14770310. Closed in the default model.
- citrulline [cytosol] + homoserine [extracellular] + Na+ [extracellular] => citrulline [extracellular] + homoserine [cytosol] + Na+ [cytosol]. MAR05901, encoded by SLC7A6. PMID 14770309, 14770310. Closed in the default model.
- citrulline [extracellular] + threonine [cytosol] => citrulline [cytosol] + threonine [extracellular]. MAR05984, encoded by SLC7A9 and SLC7A6 and SLC3A1. PMID 14770309, 14770310. Closed in the default model.
- citrulline [cytosol] + isoleucine [extracellular] + Na+ [extracellular] => citrulline [extracellular] + isoleucine [cytosol] + Na+ [cytosol]. MAR05906, encoded by SLC7A6. PMID 14770309, 14770310. Closed in the default model.
- citrulline [extracellular] + homoserine [cytosol] => citrulline [cytosol] + homoserine [extracellular]. MAR05985, encoded by SLC7A9 and SLC7A6 and SLC3A1. PMID 14770309, 14770310. Closed in the default model.
- citrulline [cytosol] + H+ [cytosol] + lysine [mitochondria] => citrulline [mitochondria] + H+ [mitochondria] + lysine [cytosol]. MAR06305, encoded by SLC25A2. PMID 14598172. Closed in the default model.
- citrulline [mitochondria] + lysine [cytosol] + H+ [inner mitochondria] => citrulline [cytosol] + H+ [mitochondria] + lysine [mitochondria]. MAR06306, encoded by SLC25A2. PMID 14598172. Closed in the default model.
- citrulline [cytosol] + histidine [mitochondria] + H+ [inner mitochondria] => citrulline [mitochondria] + H+ [mitochondria] + histidine [cytosol]. MAR06315, encoded by SLC25A2. PMID 14598172. Closed in the default model.
- citrulline [mitochondria] + histidine [cytosol] + H+ [inner mitochondria] => citrulline [cytosol] + H+ [mitochondria] + histidine [mitochondria]. MAR06316, encoded by SLC25A2. PMID 14598172. Closed in the default model.
- citrulline [cytosol] + H+ [cytosol] + ornithine [mitochondria] => citrulline [mitochondria] + H+ [mitochondria] + ornithine [cytosol]. MAR06318, encoded by SLC25A15 or SLC25A2. PMID 14598172. Closed in the default model.
- citrulline [mitochondria] + ornithine [cytosol] + H+ [inner mitochondria] => citrulline [cytosol] + H+ [mitochondria] + ornithine [mitochondria]. MAR06317, encoded by SLC25A15 or SLC25A2. PMID 14598172. Closed in the default model.
- citrulline [cytosol] + ornithine [extracellular] => citrulline [extracellular] + ornithine [cytosol]. Amino Acid-Polyamine-Organocation (Apc) Tcdb:2.A.3.8.15, encoded by SLC7A9. PMID 14770309, 14770310. Closed in the default model.
- citrulline [extracellular] + isoleucine [cytosol] => citrulline [cytosol] + isoleucine [extracellular]. MAR05986, encoded by SLC7A9 and SLC7A6 and SLC3A1. PMID 14770309, 14770310. Closed in the default model.
- citrulline [cytosol] + ornithine [mitochondria] => citrulline [mitochondria] + ornithine [cytosol]. Mitochondrial Carrier (Mc) Tcdb:2.A.29.19.1, encoded by SLC25A2. PMID 14770309, 14770310. Closed in the default model.
- citrulline [mitochondria] + H+ [inner mitochondria] => citrulline [cytosol] + H+ [mitochondria]. MAR06327, encoded by SLC25A15 or SLC25A2. PMID 14598172, 8132483. Closed in the default model.
- citrulline [mitochondria] => citrulline [cytosol]. Citrulline Mitochondrial Transport via Proton Antiport (EC 3.2.1.14), encoded by SLC25A15 or SLC25A2. PMID 14598172. Closed in the default model.
- glycine [extracellular] + Na+ [extracellular] + ornithine [cytosol] => glycine [cytosol] + Na+ [cytosol] + ornithine [extracellular]. MAR05829, encoded by SLC7A6. PMID 14770309, 14770310. Closed in the default model.
- glycine [cytosol] + isoleucine [extracellular] => glycine [extracellular] + isoleucine [cytosol]. MAR05472, encoded by SLC7A5. PMID 14770309, 14770310. Closed in the default model.
- glycine [extracellular] + leucine [cytosol] + Na+ [extracellular] => glycine [cytosol] + leucine [extracellular] + Na+ [cytosol]. MAR05595, encoded by SLC7A6 or SLC7A5. PMID 14770309, 14770310. Closed in the default model.
- glycine [cytosol] + Na+ [extracellular] + serine [extracellular] => glycine [extracellular] + Na+ [cytosol] + serine [cytosol]. MAR05632, encoded by SLC7A6 or SLC7A5. PMID 14770309, 14770310. Closed in the default model.
- glycine [extracellular] + Na+ [extracellular] + proline [cytosol] => glycine [cytosol] + Na+ [cytosol] + proline [extracellular]. MAR05596, encoded by SLC7A6 or SLC7A5. PMID 14770309, 14770310. Closed in the default model.
- glycine [cytosol] + methionine [extracellular] + Na+ [extracellular] => glycine [extracellular] + methionine [cytosol] + Na+ [cytosol]. MAR05647, encoded by SLC7A6 or SLC7A5. PMID 14770309, 14770310. Closed in the default model.
- glycine [extracellular] + Na+ [extracellular] + valine [cytosol] => glycine [cytosol] + Na+ [cytosol] + valine [extracellular]. MAR05598, encoded by SLC7A6 or SLC7A5. PMID 14770309, 14770310. Closed in the default model.
- glycine [cytosol] + Na+ [extracellular] + tryptophan [extracellular] => glycine [extracellular] + Na+ [cytosol] + tryptophan [cytosol]. MAR05662, encoded by SLC7A6 or SLC7A5. PMID 14770309, 14770310. Closed in the default model.
- glycine [extracellular] + Na+ [extracellular] + threonine [cytosol] => glycine [cytosol] + Na+ [cytosol] + threonine [extracellular]. MAR05599, encoded by SLC7A6 or SLC7A5. PMID 14770309, 14770310. Closed in the default model.
- glycine [cytosol] + Na+ [extracellular] + phenylalanine [extracellular] => glycine [extracellular] + Na+ [cytosol] + phenylalanine [cytosol]. MAR05677, encoded by SLC7A6. PMID 14770309, 14770310. Closed in the default model.
- glycine [extracellular] + homoserine [cytosol] + Na+ [extracellular] => glycine [cytosol] + homoserine [extracellular] + Na+ [cytosol]. MAR05600, encoded by SLC7A6 or SLC7A5. PMID 14770309, 14770310. Closed in the default model.
- glycine [cytosol] + Na+ [extracellular] + tyrosine [extracellular] => glycine [extracellular] + Na+ [cytosol] + tyrosine [cytosol]. MAR05692, encoded by SLC7A6. PMID 14770309, 14770310. Closed in the default model.
- glycine [extracellular] + isoleucine [cytosol] + Na+ [extracellular] => glycine [cytosol] + isoleucine [extracellular] + Na+ [cytosol]. MAR05601, encoded by SLC7A6 or SLC7A5. PMID 14770309, 14770310. Closed in the default model.
- glycine [cytosol] + leucine [extracellular] + Na+ [extracellular] => glycine [extracellular] + leucine [cytosol] + Na+ [cytosol]. MAR05722, encoded by SLC7A6. PMID 14770309, 14770310. Closed in the default model.
- glycine [extracellular] + lysine [cytosol] + Na+ [extracellular] => glycine [cytosol] + lysine [extracellular] + Na+ [cytosol]. MAR05827, encoded by SLC7A6. PMID 14770309, 14770310. Closed in the default model.
- glycine [cytosol] + Na+ [extracellular] + proline [extracellular] => glycine [extracellular] + Na+ [cytosol] + proline [cytosol]. MAR05737, encoded by SLC7A6. PMID 14770309, 14770310.
- glycine [extracellular] + histidine [cytosol] + Na+ [extracellular] => glycine [cytosol] + histidine [extracellular] + Na+ [cytosol]. MAR05830, encoded by SLC7A6. PMID 14770309, 14770310. Closed in the default model.
- glycine [cytosol] + Na+ [extracellular] + valine [extracellular] => glycine [extracellular] + Na+ [cytosol] + valine [cytosol]. MAR05767, encoded by SLC7A6. PMID 14770309, 14770310. Closed in the default model.
- glycine [extracellular] + H+ [extracellular] => glycine [cytosol] + H+ [cytosol]. MAR06371, encoded by SLC36A1 or SLC36A4 or SLC36A3 or SLC36A2. PMID 12748860. Closed in the default model.
- glycine [cytosol] + Na+ [extracellular] + threonine [extracellular] => glycine [extracellular] + Na+ [cytosol] + threonine [cytosol]. MAR05782, encoded by SLC7A6. PMID 14770309, 14770310. Closed in the default model.
- D-alanine [cytosol] + glycine [extracellular] => D-alanine [extracellular] + glycine [cytosol]. MAR07644, encoded by SLC7A10 and SLC3A2. Closed in the default model.
- D-alanine [cytosol] + glutamine [extracellular] <=> D-alanine [extracellular] + glutamine [cytosol]. MAR07643, encoded by SLC7A10 and SLC3A2.
- D-alanine [extracellular] + H+ [extracellular] => D-alanine [cytosol] + H+ [cytosol]. MAR07645, encoded by SLC36A1. Closed in the default model.
- D-alanine [cytosol] => D-alanine [peroxisome]. MAR07646, encoded by SLC36A1. Closed in the default model.
- D-alanine [extracellular] => D-alanine [cytosol]. MAR09190, encoded by SLC7A10 and SLC3A2. Closed in the default model.
- glutamine [cytosol] + valine [extracellular] => glutamine [extracellular] + valine [cytosol]. MAR05496, encoded by SLC7A5. PMID 14770309, 14770310. Closed in the default model.
- glutamine [extracellular] + leucine [cytosol] + Na+ [extracellular] => glutamine [cytosol] + leucine [extracellular] + Na+ [cytosol]. MAR05625, encoded by SLC7A6 or SLC7A5. PMID 14770309, 14770310. Closed in the default model.
- glutamine [cytosol] + threonine [extracellular] => glutamine [extracellular] + threonine [cytosol]. MAR05497, encoded by SLC7A5 or SLC7A10 or SLC3A2. PMID 14770309, 14770310. Closed in the default model.
- glutamine [extracellular] + Na+ [extracellular] + proline [cytosol] => glutamine [cytosol] + Na+ [cytosol] + proline [extracellular]. MAR05626, encoded by SLC7A6 or SLC7A5. PMID 14770309, 14770310. Closed in the default model.
- glutamine [cytosol] + homoserine [extracellular] => glutamine [extracellular] + homoserine [cytosol]. MAR05498, encoded by SLC7A5. PMID 14770309, 14770310. Closed in the default model.
- glutamine [extracellular] + Na+ [extracellular] + valine [cytosol] => glutamine [cytosol] + Na+ [cytosol] + valine [extracellular]. MAR05628, encoded by SLC7A6 or SLC7A5. PMID 14770309, 14770310. Closed in the default model.
- glutamine [cytosol] + isoleucine [extracellular] => glutamine [extracellular] + isoleucine [cytosol]. MAR05499, encoded by SLC7A5. PMID 14770309, 14770310. Closed in the default model.
- glutamine [extracellular] + Na+ [extracellular] + threonine [cytosol] => glutamine [cytosol] + Na+ [cytosol] + threonine [extracellular]. MAR05629, encoded by SLC7A6 or SLC1A5. PMID 14770309, 14770310.
- glutamine [cytosol] + Na+ [extracellular] + serine [extracellular] => glutamine [extracellular] + Na+ [cytosol] + serine [cytosol]. MAR05634, encoded by SLC7A6 or SLC1A5. PMID 14770309, 14770310.
- glutamine [extracellular] + homoserine [cytosol] + Na+ [extracellular] => glutamine [cytosol] + homoserine [extracellular] + Na+ [cytosol]. MAR05630, encoded by SLC7A6 or SLC7A5. PMID 14770309, 14770310. Closed in the default model.
- glutamine [cytosol] + methionine [extracellular] + Na+ [extracellular] => glutamine [extracellular] + methionine [cytosol] + Na+ [cytosol]. MAR05649, encoded by SLC7A6 or SLC7A5. PMID 14770309, 14770310. Closed in the default model.
- glutamine [extracellular] + isoleucine [cytosol] + Na+ [extracellular] => glutamine [cytosol] + isoleucine [extracellular] + Na+ [cytosol]. MAR05631, encoded by SLC7A6 or SLC7A5. PMID 14770309, 14770310. Closed in the default model.
- glutamine [cytosol] + Na+ [extracellular] + tryptophan [extracellular] => glutamine [extracellular] + Na+ [cytosol] + tryptophan [cytosol]. MAR05664, encoded by SLC7A6 or SLC7A5. PMID 14770309, 14770310. Closed in the default model.
- glutamine [extracellular] + lysine [cytosol] + Na+ [extracellular] => glutamine [cytosol] + lysine [extracellular] + Na+ [cytosol]. MAR05837, encoded by SLC7A6. PMID 14770309, 14770310. Closed in the default model.
- glutamine [cytosol] + Na+ [extracellular] + phenylalanine [extracellular] => glutamine [extracellular] + Na+ [cytosol] + phenylalanine [cytosol]. MAR05679, encoded by SLC7A6. PMID 14770309, 14770310. Closed in the default model.
- glutamine [extracellular] + Na+ [extracellular] + ornithine [cytosol] => glutamine [cytosol] + Na+ [cytosol] + ornithine [extracellular]. MAR05839, encoded by SLC7A6. PMID 14770309, 14770310. Closed in the default model.
- glutamine [cytosol] + Na+ [extracellular] + tyrosine [extracellular] => glutamine [extracellular] + Na+ [cytosol] + tyrosine [cytosol]. MAR05694, encoded by SLC7A6. PMID 14770309, 14770310. Closed in the default model.
- glutamine [extracellular] + histidine [cytosol] + Na+ [extracellular] => glutamine [cytosol] + histidine [extracellular] + Na+ [cytosol]. MAR05840, encoded by SLC7A6. PMID 14770309, 14770310. Closed in the default model.
- glutamine [cytosol] + leucine [extracellular] + Na+ [extracellular] => glutamine [extracellular] + leucine [cytosol] + Na+ [cytosol]. MAR05724, encoded by SLC7A6. PMID 14770309, 14770310. Closed in the default model.
- glutamine [extracellular] + H+ [cytosol] + Na+ [extracellular] => glutamine [cytosol] + H+ [extracellular] + Na+ [cytosol]. MAR06380, encoded by SLC38A5 or SLC38A1 or SLC38A2 or SLC38A4 or SLC6A14. PMID 12845534. Closed in the default model.
- glutamine [cytosol] + Na+ [extracellular] + proline [extracellular] => glutamine [extracellular] + Na+ [cytosol] + proline [cytosol]. MAR05739, encoded by SLC7A6. PMID 14770309, 14770310. Closed in the default model.
- D-serine [cytosol] + glutamine [extracellular] => D-serine [extracellular] + glutamine [cytosol]. MAR08733, encoded by SLC7A10 and SLC3A2. Closed in the default model.
- D-serine [extracellular] => D-serine [cytosol]. MAR09191, encoded by SLC7A10 and SLC3A2. Closed in the default model.
- D-serine [cytosol] + glycine [extracellular] => D-serine [extracellular] + glycine [cytosol]. MAR08734, encoded by SLC7A10 and SLC3A2. Closed in the default model.
- glycine [cytosol] + homoserine [extracellular] + Na+ [extracellular] => glycine [extracellular] + homoserine [cytosol] + Na+ [cytosol]. MAR05797, encoded by SLC7A6. PMID 14770309, 14770310. Closed in the default model.
- glycine [extracellular] + H+ [cytosol] + Na+ [extracellular] => glycine [cytosol] + H+ [extracellular] + Na+ [cytosol]. MAR09606, encoded by SLC38A5. Closed in the default model.
- glycine [cytosol] + isoleucine [extracellular] + Na+ [extracellular] => glycine [extracellular] + isoleucine [cytosol] + Na+ [cytosol]. MAR05812, encoded by SLC7A6. PMID 14770309, 14770310.
- chloride [extracellular] + glycine [extracellular] + Na+ [extracellular] => chloride [cytosol] + glycine [cytosol] + Na+ [cytosol]. MAR09616, encoded by SLC6A5 or SLC6A9. Closed in the default model.
- glycine [cytosol] + lysine [extracellular] => glycine [extracellular] + lysine [cytosol]. MAR05907, encoded by SLC7A9 and SLC7A6 and SLC3A1. PMID 14770309, 14770310. Closed in the default model.
- lysine [cytosol] + ornithine [extracellular] => lysine [extracellular] + ornithine [cytosol]. MAR05579, encoded by SLC7A6 or SLC7A5. PMID 14770309, 14770310. Closed in the default model.
- lysine [extracellular] => lysine [cytosol]. MAR05071, encoded by SLC7A2 or SLC38A4 or SLC7A1 or SLC7A3. PMID 17466261, 7718542, 10049700, 10072483, 10391915, 10574970, 11004451, 11311135, 11389679, 11557028, 11564694, 11742812, 11827462, 12117417, 12824232, 14574404, 14770310, 7690540, 9751058, 9759917, 12883891, 16288981, 1904693, 4424190, 6432599, 9868191, 15465786, 16082501. Closed in the default model.
- lysine [cytosol] + Na+ [extracellular] + serine [extracellular] => lysine [extracellular] + Na+ [cytosol] + serine [cytosol]. MAR05842, encoded by SLC7A6 or SLC3A1 or SLC7A7. PMID 14770309, 14770310. Closed in the default model.
- histidine [cytosol] + lysine [extracellular] => histidine [extracellular] + lysine [cytosol]. MAR05580, encoded by SLC7A6 or SLC7A5. PMID 14770309, 14770310. Closed in the default model.
- histidine [extracellular] + Na+ [extracellular] => histidine [cytosol] + Na+ [cytosol]. MAR05333, encoded by SLC38A2 or SLC38A4 or SLC6A14. PMID 10823827, 12845534. Closed in the default model.
- histidine [cytosol] => histidine [extracellular]. MAR05070, encoded by (SLC7A8 and SLC3A2) or SLC7A2 or SLC7A5 or SLC36A1 or SLC7A1 or SLC43A1 or SLC7A7 or SLC7A3 or SLC43A2. PMID 14770310, 11004451, 15465786, 16082501, 17466261, 7718542, 10049700, 10072483, 10391915, 10574970, 11311135, 11389679, 11557028, 11564694, 11742812, 11827462, 12117417, 12824232, 14574404, 7690540, 9751058, 9759917, 12883891, 16288981, 1904693, 4424190, 6432599, 9868191. Closed in the default model.
- H+ [cytosol] + histidine [extracellular] + 2 Na+ [extracellular] => H+ [extracellular] + histidine [cytosol] + 2 Na+ [cytosol]. MAR05335, encoded by SLC38A3. Closed in the default model.
- histidine [cytosol] + ornithine [extracellular] => histidine [extracellular] + ornithine [cytosol]. MAR05585, encoded by SLC7A6 or SLC7A5. PMID 14770309, 14770310. Closed in the default model.
- glycine [cytosol] + histidine [extracellular] => glycine [extracellular] + histidine [cytosol]. MAR05955, encoded by SLC7A9 and SLC7A6 and SLC3A1. PMID 14770309, 14770310. Closed in the default model.
- histidine [cytosol] + Na+ [extracellular] + serine [extracellular] => histidine [extracellular] + Na+ [cytosol] + serine [cytosol]. MAR05845, encoded by SLC7A6. PMID 14770309, 14770310. Closed in the default model.
- alanine [cytosol] + histidine [extracellular] => alanine [extracellular] + histidine [cytosol]. MAR05956, encoded by SLC7A9 and SLC7A6 and SLC3A1. PMID 14770309, 14770310. Closed in the default model.
- histidine [cytosol] + methionine [extracellular] + Na+ [extracellular] => histidine [extracellular] + methionine [cytosol] + Na+ [cytosol]. MAR05850, encoded by SLC7A6. PMID 14770309, 14770310. Closed in the default model.
- glutamine [cytosol] + histidine [extracellular] => glutamine [extracellular] + histidine [cytosol]. MAR05957, encoded by SLC7A9 and SLC7A6 and SLC3A1. PMID 14770309, 14770310. Closed in the default model.
- chloride [extracellular] + glutamine [extracellular] + 2 Na+ [extracellular] => chloride [cytosol] + glutamine [cytosol] + 2 Na+ [cytosol]. Transport of L-Glutamine by Atb0 Transporter, encoded by SLC6A14. PMID 18195088. Closed in the default model.
- glutamine [cytosol] + Na+ [extracellular] + valine [extracellular] => glutamine [extracellular] + Na+ [cytosol] + valine [cytosol]. MAR05769, encoded by SLC7A6. PMID 14770309, 14770310. Closed in the default model.
- chloride [extracellular] + glutamine [extracellular] + Na+ [extracellular] => chloride [cytosol] + glutamine [cytosol] + Na+ [cytosol]. Glutamine Transport by B0At3, encoded by CLTRN and SLC6A18. Closed in the default model.
- glutamine [cytosol] + Na+ [extracellular] + threonine [extracellular] => glutamine [extracellular] + Na+ [cytosol] + threonine [cytosol]. MAR05784, encoded by SLC7A6 or SLC1A5. PMID 14770309, 14770310.
- Na+ [extracellular] + serine [extracellular] + threonine [cytosol] => Na+ [cytosol] + serine [cytosol] + threonine [extracellular]. MAR05644, encoded by SLC7A6 or SLC1A5 or SLC1A4. PMID 14770309, 14770310.
- serine [cytosol] + tryptophan [extracellular] => serine [extracellular] + tryptophan [cytosol]. MAR05501, encoded by SLC7A5. PMID 14770309, 14770310. Closed in the default model.
- serine [extracellular] => serine [cytosol]. MAR05079, encoded by (SLC7A8 and SLC3A2) or SLC7A2 or SLC7A5 or SLC36A1 or SLC7A10 or SLC7A1 or SLC43A1 or SLC7A7 or SLC7A3 or SLC43A2. PMID 12930836, 16288981, 911815, 10049700, 10574970, 11389679, 11557028, 11564694, 12824232, 14574404. Closed in the default model.
- serine [cytosol] + tyrosine [extracellular] => serine [extracellular] + tyrosine [cytosol]. MAR05503, encoded by SLC7A5. PMID 14770309, 14770310. Closed in the default model.
- methionine [cytosol] + serine [extracellular] => methionine [extracellular] + serine [cytosol]. MAR05500, encoded by SLC7A5. PMID 14770309, 14770310. Closed in the default model.
- methionine [extracellular] + Na+ [extracellular] => methionine [cytosol] + Na+ [cytosol]. MAR05324, encoded by SLC6A15 or SLC38A1 or SLC38A2 or SLC38A4 or SLC6A19 or SLC22A5 or SLC6A14. PMID 12845534. Closed in the default model.
- methionine [cytosol] => methionine [extracellular]. MAR05073, encoded by (SLC7A8 and SLC3A2) or SLC7A2 or SLC7A5 or SLC36A1 or SLC7A1 or SLC43A1 or SLC7A7 or SLC7A3 or SLC43A2. PMID 12930836, 16288981, 911815, 10049700, 10574970, 11389679, 11557028, 11564694, 12824232, 14574404. Closed in the default model.
- leucine [cytosol] + methionine [extracellular] <=> leucine [extracellular] + methionine [cytosol]. MAR05516, encoded by SLC7A5 and SLC3A2. PMID 14770309, 14770310.
- homoserine [cytosol] + leucine [extracellular] => homoserine [extracellular] + leucine [cytosol]. MAR05561, encoded by SLC7A5. PMID 14770309, 14770310. Closed in the default model.
- glutamine [cytosol] + homoserine [extracellular] + Na+ [extracellular] => glutamine [extracellular] + homoserine [cytosol] + Na+ [cytosol]. MAR05799, encoded by SLC7A6. PMID 14770309, 14770310. Closed in the default model.
- homoserine [cytosol] + serine [extracellular] => homoserine [extracellular] + serine [cytosol]. MAR05510, encoded by SLC7A5. PMID 14770309, 14770310. Closed in the default model.
- homoserine [extracellular] + Na+ [extracellular] + serine [cytosol] => homoserine [cytosol] + Na+ [cytosol] + serine [extracellular]. MAR05800, encoded by SLC7A6. PMID 14770309, 14770310. Closed in the default model.
- homoserine [cytosol] + methionine [extracellular] => homoserine [extracellular] + methionine [cytosol]. MAR05521, encoded by SLC7A5. PMID 14770309, 14770310. Closed in the default model.
- homoserine [extracellular] + methionine [cytosol] + Na+ [extracellular] => homoserine [cytosol] + methionine [extracellular] + Na+ [cytosol]. MAR05801, encoded by SLC7A6. PMID 14770309, 14770310. Closed in the default model.
- homoserine [cytosol] + tryptophan [extracellular] => homoserine [extracellular] + tryptophan [cytosol]. MAR05531, encoded by SLC7A5 or ABCA1. PMID 14770309, 14770310. Closed in the default model.
- homoserine [extracellular] + Na+ [extracellular] + tryptophan [cytosol] => homoserine [cytosol] + Na+ [cytosol] + tryptophan [extracellular]. MAR05802, encoded by SLC7A6. PMID 14770309, 14770310. Closed in the default model.
- homoserine [cytosol] + phenylalanine [extracellular] => homoserine [extracellular] + phenylalanine [cytosol]. MAR05540, encoded by SLC7A5 or ABCA1. PMID 14770309, 14770310. Closed in the default model.
- homoserine [extracellular] + Na+ [extracellular] + phenylalanine [cytosol] => homoserine [cytosol] + Na+ [cytosol] + phenylalanine [extracellular]. MAR05803, encoded by SLC7A6. PMID 14770309, 14770310. Closed in the default model.
- homoserine [cytosol] + tyrosine [extracellular] => homoserine [extracellular] + tyrosine [cytosol]. MAR05548, encoded by SLC7A5. PMID 14770309, 14770310. Closed in the default model.
- homoserine [extracellular] + Na+ [extracellular] + tyrosine [cytosol] => homoserine [cytosol] + Na+ [cytosol] + tyrosine [extracellular]. MAR05804, encoded by SLC7A6. PMID 14770309, 14770310. Closed in the default model.
- homoserine [cytosol] + proline [extracellular] => homoserine [extracellular] + proline [cytosol]. MAR05566, encoded by SLC7A5. PMID 14770309, 14770310. Closed in the default model.
- cysteine [cytosol] + homoserine [extracellular] + Na+ [extracellular] => cysteine [extracellular] + homoserine [cytosol] + Na+ [cytosol]. MAR05805, encoded by SLC7A6. PMID 14770309, 14770310. Closed in the default model.
- cysteine [extracellular] + Na+ [extracellular] => cysteine [cytosol] + Na+ [cytosol]. MAR06377, encoded by SLC6A15 or SLC1A5 or SLC1A4 or SLC38A4 or SLC6A19 or SLC6A14. PMID 12845534, 10823827, 11452978, 15632147. Closed in the default model.
- cysteine [cytosol] + Na+ [extracellular] + valine [extracellular] => cysteine [extracellular] + Na+ [cytosol] + valine [cytosol]. MAR05775, encoded by SLC7A6. PMID 14770309, 14770310. Closed in the default model.
- chloride [extracellular] + cysteine [extracellular] + 2 Na+ [extracellular] => chloride [cytosol] + cysteine [cytosol] + 2 Na+ [cytosol]. MAR09599, encoded by SLC6A9 or SLC6A14. Closed in the default model.
- cysteine [cytosol] + Na+ [extracellular] + threonine [extracellular] => cysteine [extracellular] + Na+ [cytosol] + threonine [cytosol]. MAR05790, encoded by SLC7A6 or SLC1A5 or SLC1A4. PMID 14770309, 14770310.
- cysteine [extracellular] + H+ [cytosol] + Na+ [extracellular] => cysteine [cytosol] + H+ [extracellular] + Na+ [cytosol]. Transport of L-Cysteine with Symport of Sodium And Antiport of Proton by Snat5 Transporter, encoded by SLC38A5. PMID 12845534, 4652039, 18195088. Closed in the default model.
- cysteine [cytosol] + isoleucine [extracellular] + Na+ [extracellular] => cysteine [extracellular] + isoleucine [cytosol] + Na+ [cytosol]. MAR05820, encoded by SLC7A6. PMID 14770309, 14770310. Closed in the default model.
- chloride [extracellular] + cysteine [extracellular] + Na+ [extracellular] => chloride [cytosol] + cysteine [cytosol] + Na+ [cytosol]. Cysteine Transport by B0At3, encoded by CLTRN and SLC6A18. Closed in the default model.
- cysteine [cytosol] + lysine [extracellular] => cysteine [extracellular] + lysine [cytosol]. MAR05915, encoded by SLC7A9 and SLC7A6 and SLC3A1. PMID 14770309, 14770310. Closed in the default model.
- lysine [cytosol] + methionine [extracellular] + Na+ [extracellular] => lysine [extracellular] + methionine [cytosol] + Na+ [cytosol]. MAR05847, encoded by SLC7A6. PMID 14770309, 14770310. Closed in the default model.
- alanine [cytosol] + lysine [extracellular] => alanine [extracellular] + lysine [cytosol]. MAR05908, encoded by SLC7A9 and SLC7A6 and SLC3A1. PMID 14770309, 14770310. Closed in the default model.
- lysine [cytosol] + Na+ [extracellular] + tryptophan [extracellular] => lysine [extracellular] + Na+ [cytosol] + tryptophan [cytosol]. MAR05852, encoded by SLC7A6. PMID 14770309, 14770310. Closed in the default model.
- glutamine [cytosol] + lysine [extracellular] => glutamine [extracellular] + lysine [cytosol]. MAR05909, encoded by SLC7A9 and SLC7A6 and SLC3A1. PMID 14770309, 14770310. Closed in the default model.
- lysine [cytosol] + Na+ [extracellular] + phenylalanine [extracellular] => lysine [extracellular] + Na+ [cytosol] + phenylalanine [cytosol]. MAR05857, encoded by SLC7A6. PMID 14770309, 14770310. Closed in the default model.
- lysine [extracellular] + serine [cytosol] => lysine [cytosol] + serine [extracellular]. MAR05910, encoded by SLC7A9 and SLC7A6 and SLC3A1. PMID 14770309, 14770310. Closed in the default model.
- lysine [cytosol] + Na+ [extracellular] + tyrosine [extracellular] => lysine [extracellular] + Na+ [cytosol] + tyrosine [cytosol]. MAR05862, encoded by SLC7A6. PMID 14770309, 14770310. Closed in the default model.
- lysine [extracellular] + methionine [cytosol] => lysine [cytosol] + methionine [extracellular]. MAR05911, encoded by SLC7A9 and SLC7A6 and SLC3A1. PMID 14770309, 14770310. Closed in the default model.
- leucine [extracellular] + lysine [cytosol] + Na+ [extracellular] => leucine [cytosol] + lysine [extracellular] + Na+ [cytosol]. MAR05872, encoded by SLC7A6. PMID 14770309, 14770310. Closed in the default model.
- leucine [cytosol] + tryptophan [extracellular] => leucine [extracellular] + tryptophan [cytosol]. MAR05526, encoded by SLC7A5. PMID 14770309, 14770310. Closed in the default model.
- isoleucine [cytosol] + leucine [extracellular] => isoleucine [extracellular] + leucine [cytosol]. MAR05562, encoded by SLC7A5. PMID 14770309, 14770310. Closed in the default model.
- isoleucine [extracellular] + Na+ [extracellular] => isoleucine [cytosol] + Na+ [cytosol]. MAR05316, encoded by SLC6A15 or SLC6A19 or SLC6A14. PMID 12930836, 17322374. Closed in the default model.
- isoleucine [cytosol] => isoleucine [extracellular]. MAR05092, encoded by (SLC7A8 and SLC3A2) or SLC7A2 or SLC7A5 or SLC36A1 or SLC7A1 or SLC43A1 or SLC7A7 or SLC7A3 or SLC43A2. PMID 12930836, 16288981, 911815, 10049700, 10574970, 11389679, 11557028, 11564694, 12824232, 14574404. Closed in the default model.
- homoserine [cytosol] + isoleucine [extracellular] => homoserine [extracellular] + isoleucine [cytosol]. MAR05577, encoded by SLC7A5. PMID 14770309, 14770310. Closed in the default model.
- homoserine [extracellular] + leucine [cytosol] + Na+ [extracellular] => homoserine [cytosol] + leucine [extracellular] + Na+ [cytosol]. MAR05806, encoded by SLC7A6. PMID 14770309, 14770310. Closed in the default model.
- homoserine [cytosol] + valine [extracellular] => homoserine [extracellular] + valine [cytosol]. MAR05573, encoded by SLC7A5. PMID 14770309, 14770310. Closed in the default model.
- homoserine [extracellular] + Na+ [extracellular] + proline [cytosol] => homoserine [cytosol] + Na+ [cytosol] + proline [extracellular]. MAR05807, encoded by SLC7A6. PMID 14770309, 14770310. Closed in the default model.
- homoserine [cytosol] + threonine [extracellular] => homoserine [extracellular] + threonine [cytosol]. MAR05575, encoded by SLC7A5. PMID 14770309, 14770310. Closed in the default model.